output_pathwaytools_IAI1 (PaulineGHG/aucomana): D-glucarate degradation I
Organism: an organism or community that the file does not name
4 reactions and 8 genes.

reaction | equation | compartment | EC | gene rule | PMID
GLUCARDEHYDRA-RXN: (D)-glucarate dehydratase 1 | D-glucarate -> H2O + 5-dehydro-4-deoxy-D-glucarate | cytosol | - | (ECIAI1_2896) or (ECIAI1_2895) | -
KDGALDOL-RXN: 2,4-dihydroxyhept-2-ene-1,7-dioic acid aldolase | 5-dehydro-4-deoxy-D-glucarate <-> pyruvate + tartronate semialdehyde | cytosol | - | (ECIAI1_4570) or (ECIAI1_3274) | -
TSA-REDUCT-RXN: tartronate semialdehyde reductase | tartronate semialdehyde + NAD(P)H + H+ -> D-glycerate + NAD(P)+ | cytosol | - | (ECIAI1_0512) or (ECIAI1_3273) | -
GKI-RXN: glycerate kinase II | D-glycerate + ATP -> H+ + 2-phospho-D-glycerate + ADP | cytosol | - | (ECIAI1_3272) or (ECIAI1_0516) | -